AGORA2 Streptococcus pneumoniae SPN072838: Glycerophospholipid metabolism
Organism: Streptococcus pneumoniae SPN072838
123 reactions and 16 genes.

1. 14-methyl-hexa-decanoyl-ACP[acyl-carrier-protein] transferase, EC 2.3.1.180
   14-methyl-hexa-decanoyl-ACP + Coenzyme A <=> acyl carrier protein + fa12coa,Anteiso-C17:0 CoA Anteisoheptadecanoyl-CoA  (cytosol)
   Genes: SPN072838_RS04755
   MetaNetX MNXR53361

2. 2-methylbutanoyl-CoA[acyl-carrier-protein] transferase, EC 2.3.1.180
   2-methylbutanoyl-CoA(4-) + acyl carrier protein <=> 2-methylbutanoyl-ACP,2-methylbutyryl-ACP + Coenzyme A  (cytosol)
   Genes: SPN072838_RS04755
   MetaNetX MNXR53357

3. 12-methyl-tetra-decanoyl-ACP[acyl-carrier-protein] transferase, EC 2.3.1.180
   12-methyl-tetra-decanoyl-ACP + Coenzyme A <=> acyl carrier protein + fa4coa,Anteiso-C15:0 CoA Anteisopentadecanoyl-CoA  (cytosol)
   Genes: SPN072838_RS04755
   MetaNetX MNXR53360

4. 2-methylpropionyl-CoA[acyl-carrier-protein] transferase, EC 2.3.1.180
   acyl carrier protein + isobutyryl-CoA(4-) <=> 2-methylpropionyl-ACP,isobutyryl-ACP + Coenzyme A  (cytosol)
   Genes: SPN072838_RS04755
   MetaNetX MNXR53359

5. 14-methyl-pentadecanoyl-ACP[acyl-carrier-protein] transferase, EC 2.3.1.180
   14-methyl-pentadecanoyl-ACP + Coenzyme A <=> acyl carrier protein + fa6coa,Iso-C16:0 CoA Isohexadecanoyl-CoA  (cytosol)
   Genes: SPN072838_RS04755
   MetaNetX MNXR53365

6. 15-methyl-hexa-decanoyl-ACP[acyl-carrier-protein] transferase, EC 2.3.1.180
   15-methyl-hexa-decanoyl-ACP + Coenzyme A <=> acyl carrier protein + fa11coa, Iso-C17:0 CoA Isoheptadecanoyl-CoA  (cytosol)
   Genes: SPN072838_RS04755
   MetaNetX MNXR53363

7. 13-methyl-tetra-decanoyl-ACP[acyl-carrier-protein] transferase, EC 2.3.1.180
   13-methyl-tetra-decanoyl-ACP + Coenzyme A <=> acyl carrier protein + fa3coa,Iso-C15:0 CoA Isopentadecanoyl-CoA  (cytosol)
   Genes: SPN072838_RS04755
   MetaNetX MNXR53362

8. 12-methyl-tridecanoyl-ACP[acyl-carrier-protein] transferase, EC 2.3.1.180
   12-methyl-tridecanoyl-ACP + Coenzyme A <=> acyl carrier protein + fa1coa,Iso-C14:0 CoA Isotetradecanoyl-CoA  (cytosol)
   Genes: SPN072838_RS04755
   MetaNetX MNXR53364

9. 3-methylbutanoyl-CoA[acyl-carrier-protein] transferase, EC 2.3.1.180
   acyl carrier protein + Isovaleryl-CoA <=> 3-methylbutanoyl-ACP,isovaleryl-ACP + Coenzyme A  (cytosol)
   Genes: SPN072838_RS04755
   MetaNetX MNXR53358

10. hexadecanoyl-ACP[acyl-carrier-protein] transferase, EC 2.3.1.180
   Coenzyme A + Palmitoyl-ACP (n-C16:0ACP) <=> acyl carrier protein + Palmitoyl-CoA (n-C16:0CoA)  (cytosol)
   Genes: SPN072838_RS04755
   MetaNetX MNXR78083

11. stearyl-ACP[acyl-carrier-protein] transferase, EC 2.3.1.180
   Coenzyme A + Octadecanoyl-ACP (n-C18:0ACP) <=> acyl carrier protein + Stearoyl-CoA (n-C18:0CoA)  (cytosol)
   Genes: SPN072838_RS04755
   MetaNetX MNXR53368

12. tetradecanoyl-ACP[acyl-carrier-protein] transferase, EC 2.3.1.180
   Coenzyme A + Myristoyl-ACP (n-C14:0ACP) <=> acyl carrier protein + Tetradecanoyl-CoA (n-C14:0CoA)  (cytosol)
   Genes: SPN072838_RS04755
   MetaNetX MNXR53366

13. myristoyl-1-acylglycerol-3-phosphate O-acyltransferase, EC 2.3.1.51
   1-tetradecanoyl-sn-glycerol 3-phosphate + Tetradecanoyl-CoA (n-C14:0CoA) => Coenzyme A + 1,2-ditetradecanoyl-sn-glycerol 3-phosphate  (cytosol)
   Genes: SPN072838_RS05905
   MetaNetX MNXR94333

14. CDP-diacylglycerol synthetase (n-C14:0), EC 2.7.7.41
   CTP + proton + 1,2-ditetradecanoyl-sn-glycerol 3-phosphate => CDP-1,2-ditetradecanoylglycerol + Diphosphate  (cytosol)
   Genes: SPN072838_RS05415
   MetaNetX MNXR82152

15. Phosphatidylglycerol synthase (n-C14:0), EC 2.7.8.5
   CDP-1,2-ditetradecanoylglycerol + Glycerol 3-phosphate => CMP + proton + Phosphatidylglycerophosphate (ditetradecanoyl, n-C14:0)  (cytosol)
   Genes: SPN072838_RS02440
   MetaNetX MNXR69693

16. phosphatidylglycerol phosphate phosphatase (n-C14:0), EC 3.1.3.27
   Water + Phosphatidylglycerophosphate (ditetradecanoyl, n-C14:0) => Phosphatidylglycerol (ditetradecanoyl, n-C14:0) + hydrogenphosphate  (cytosol)
   Genes: SPN072838_RS01360
   MetaNetX MNXR94243

17. myristoyl-cardiolipin synthase, EC 2.7.8.-
   2 Phosphatidylglycerol (ditetradecanoyl, n-C14:0) <=> cardiolipin (tetratetradecanoyl, n-C14:0) + Glycerol  (cytosol)
   Genes: SPN072838_RS05735
   MetaNetX MNXR94338

18. palmitoyl-cardiolipin synthase, EC 2.7.8.-
   2 Phosphatidylglycerol (dihexadecanoyl, n-C16:0) <=> cardiolipin (tetrahexadecanoyl, n-C16:0) + Glycerol  (cytosol)
   Genes: SPN072838_RS05735
   MetaNetX MNXR80553

19. stearoyl-cardiolipin synthase, EC 2.7.8.-
   2 Phosphatidylglycerol (dioctadecanoyl, n-C18:0) <=> cardiolipin (tetraoctadecanoyl, n-C18:0) + Glycerol  (cytosol)
   Genes: SPN072838_RS05735
   MetaNetX MNXR80555

20. anteisopentadecanoyl-cardiolipin synthase, EC 2.7.8.-
   2 Phosphatidylglycerol (12-methyl-tetradecanoyl, anteiso-C15) <=> cardiolipin (12-methyl-tetradecanoyl, anteiso-C15) + Glycerol  (cytosol)
   Genes: SPN072838_RS05735
   MetaNetX MNXR80560

21. anteisoheptadecanoyl-cardiolipin synthase, EC 2.7.8.-
   2 Phosphatidylglycerol (14-methyl-hexadecanoyl, anteiso-C17) <=> cardiolipin (14-methyl-hexadecanoyl, anteiso-C17) + Glycerol  (cytosol)
   Genes: SPN072838_RS05735
   MetaNetX MNXR80557

22. isotetradecanoyl-cardiolipin synthase, EC 2.7.8.-
   2 Phosphatidylglycerol (12-methyltridecanoyl, iso-C14) <=> cardiolipin (12-methyl-tridecanoyl, iso-C14) + Glycerol  (cytosol)
   Genes: SPN072838_RS05735
   MetaNetX MNXR80558

23. isopentadecanoyl-cardiolipin synthase, EC 2.7.8.-
   2 Phosphatidylglycerol (13-methyltetradecanoyl, iso-C15) <=> cardiolipin (13-methyl-tetradecanoyl, iso-C15) + Glycerol  (cytosol)
   Genes: SPN072838_RS05735
   MetaNetX MNXR80559

24. isohexadecanoyl-cardiolipin synthase, EC 2.7.8.-
   2 Phosphatidylglycerol (14-methylpentadecanoyl, iso-C16) <=> cardiolipin (14-methyl-pentadecanoyl, iso-C16) + Glycerol  (cytosol)
   Genes: SPN072838_RS05735
   MetaNetX MNXR80561

25. isoheptadecanoyl-cardiolipin synthase, EC 2.7.8.-
   2 Phosphatidylglycerol (15-methyl-hexadecanoyl, iso-C17) <=> cardiolipin (15-methyl-hexadecanoyl, iso-C17) + Glycerol  (cytosol)
   Genes: SPN072838_RS05735
   MetaNetX MNXR80556

26. Glycerol dehydrogenase, EC 1.1.1.6
   Glycerol + Nicotinamide adenine dinucleotide => glycerone + proton + Nicotinamide adenine dinucleotide - reduced  (cytosol)
   Genes: SPN072838_RS05460
   MetaNetX MNXR69172

27. Glycerol Kinase, EC 2.7.1.30
   ATP + Glycerol => ADP + Glycerol 3-phosphate + proton  (cytosol)
   Genes: SPN072838_RS02625
   Rhea 21647; KEGG R00847; MetaNetX MNXR100348

28. glycerol-3-phosphate acyltransferase (C12:0), EC 2.3.1.15
   Dodecanoyl-ACP (n-C12:0ACP) + Glycerol 3-phosphate => 1-acyl-sn-glycerol 3-phosphate(2-) + acyl carrier protein  (cytosol)
   Genes: SPN072838_RS09550 and SPN072838_RS02165
   MetaNetX MNXR55513

29. 1-tetradecanoyl-sn-glycerol 3-phosphate O-acyltransferase (n-C12:0), EC 2.3.1.51
   1-acyl-sn-glycerol 3-phosphate(2-) + Dodecanoyl-ACP (n-C12:0ACP) => acyl carrier protein + 1,2-didodecanoyl-sn-glycerol 3-phosphate  (cytosol)
   Genes: SPN072838_RS05905
   MetaNetX MNXR68311

30. CDP-diacylglycerol synthetase (n-C12:0), EC 2.7.7.41
   CTP + proton + 1,2-didodecanoyl-sn-glycerol 3-phosphate => CDP-1,2-didodecanoylglycerol + Diphosphate  (cytosol)
   Genes: SPN072838_RS05415
   MetaNetX MNXR68647

31. Phosphatidylglycerol synthase (n-C12:0), EC 2.7.8.5
   CDP-1,2-didodecanoylglycerol + Glycerol 3-phosphate => CMP + proton + Phosphatidylglycerophosphate (didodecanoyl, n-C12:0)  (cytosol)
   Genes: SPN072838_RS02440
   MetaNetX MNXR69692

32. phosphatidylglycerol phosphate phosphatase (n-C14:0), EC 3.1.3.27
   Water + Phosphatidylglycerophosphate (didodecanoyl, n-C12:0) => Phosphatidylglycerol (didodecanoyl, n-C12:0) + hydrogenphosphate  (cytosol)
   Genes: SPN072838_RS01360
   MetaNetX MNXR69680

33. glycerol-3-phosphate acyltransferase (C14:0), EC 2.3.1.15
   Glycerol 3-phosphate + Myristoyl-ACP (n-C14:0ACP) => 1-tetradecanoyl-sn-glycerol 3-phosphate + acyl carrier protein  (cytosol)
   Genes: SPN072838_RS09550 and SPN072838_RS02165
   MetaNetX MNXR69065

34. 1-tetradecanoyl-sn-glycerol 3-phosphate O-acyltransferase (n-C14:0), EC 2.3.1.51
   1-tetradecanoyl-sn-glycerol 3-phosphate + Myristoyl-ACP (n-C14:0ACP) => acyl carrier protein + 1,2-ditetradecanoyl-sn-glycerol 3-phosphate  (cytosol)
   Genes: SPN072838_RS05905
   MetaNetX MNXR81582

35. glycerol-3-phosphate acyltransferase (C14:1), EC 2.3.1.15
   Glycerol 3-phosphate + cis-tetradec-7-enoyl-[acyl-carrier protein] (n-C14:1) => 1-tetradec-7-enoyl-sn-glycerol 3-phosphate + acyl carrier protein  (cytosol)
   Genes: SPN072838_RS02165 and SPN072838_RS09550
   MetaNetX MNXR69066

36. 1-tetradec-7-enoyl-sn-glycerol 3-phosphate O-acyltransferase (n-C14:1), EC 2.3.1.51
   1-tetradec-7-enoyl-sn-glycerol 3-phosphate + cis-tetradec-7-enoyl-[acyl-carrier protein] (n-C14:1) => acyl carrier protein + 1,2-ditetradec-7-enoyl-sn-glycerol 3-phosphate  (cytosol)
   Genes: SPN072838_RS05905
   MetaNetX MNXR68313

37. CDP-diacylglycerol synthetase (n-C14:1), EC 2.7.7.41
   CTP + proton + 1,2-ditetradec-7-enoyl-sn-glycerol 3-phosphate => CDP-1,2-ditetradec-7-enoylglycerol + Diphosphate  (cytosol)
   Genes: SPN072838_RS05415
   MetaNetX MNXR68649

38. Phosphatidylglycerol synthase (n-C14:1), EC 2.7.8.5
   CDP-1,2-ditetradec-7-enoylglycerol + Glycerol 3-phosphate => CMP + proton + Phosphatidylglycerophosphate (ditetradec-7-enoyl, n-C14:1)  (cytosol)
   Genes: SPN072838_RS02440
   MetaNetX MNXR69694

39. phosphatidylglycerol phosphate phosphatase (n-C14:1), EC 3.1.3.27
   Water + Phosphatidylglycerophosphate (ditetradec-7-enoyl, n-C14:1) => Phosphatidylglycerol (ditetradec-7-enoyl, n-C14:1) + hydrogenphosphate  (cytosol)
   Genes: SPN072838_RS01360
   MetaNetX MNXR94244

40. glycerol-3-phosphate acyltransferase (C16:0), EC 2.3.1.15
   Glycerol 3-phosphate + Palmitoyl-ACP (n-C16:0ACP) => 1-hexadecanoyl-sn-glycerol 3-phosphate + acyl carrier protein  (cytosol)
   Genes: SPN072838_RS02165 and SPN072838_RS09550
   MetaNetX MNXR69067

41. palmitoyl-1-acylglycerol-3-phosphate O-acyltransferase, EC 2.3.1.51
   1-hexadecanoyl-sn-glycerol 3-phosphate + Palmitoyl-CoA (n-C16:0CoA) => Coenzyme A + 1,2-dihexadecanoyl-sn-glycerol 3-phosphate  (cytosol)
   Genes: SPN072838_RS05905
   MetaNetX MNXR94332

42. CDP-diacylglycerol synthetase (n-C16:0), EC 2.7.7.41
   CTP + proton + 1,2-dihexadecanoyl-sn-glycerol 3-phosphate => CDP-1,2-dihexadecanoylglycerol + Diphosphate  (cytosol)
   Genes: SPN072838_RS05415
   MetaNetX MNXR82153

43. Phosphatidylglycerol synthase (n-C16:0), EC 2.7.8.5
   CDP-1,2-dihexadecanoylglycerol + Glycerol 3-phosphate => CMP + proton + Phosphatidylglycerophosphate (dihexadecanoyl, n-C16:0)  (cytosol)
   Genes: SPN072838_RS02440
   MetaNetX MNXR69695

44. phosphatidylglycerol phosphate phosphatase (n-C16:0), EC 3.1.3.27
   Water + Phosphatidylglycerophosphate (dihexadecanoyl, n-C16:0) => Phosphatidylglycerol (dihexadecanoyl, n-C16:0) + hydrogenphosphate  (cytosol)
   Genes: SPN072838_RS01360
   MetaNetX MNXR69683

45. 1-hexadecanoyl-sn-glycerol 3-phosphate O-acyltransferase (n-C16:0), EC 2.3.1.51
   1-hexadecanoyl-sn-glycerol 3-phosphate + Palmitoyl-ACP (n-C16:0ACP) => acyl carrier protein + 1,2-dihexadecanoyl-sn-glycerol 3-phosphate  (cytosol)
   Genes: SPN072838_RS05905
   MetaNetX MNXR81583

46. glycerol-3-phosphate acyltransferase (C16:1), EC 2.3.1.15
   Glycerol 3-phosphate + cis-hexadec-9-enoyl-[acyl-carrier protein] (n-C16:1) => 1-hexadec-9-enoyl-sn-glycerol 3-phosphate + acyl carrier protein  (cytosol)
   Genes: SPN072838_RS02165 and SPN072838_RS09550
   MetaNetX MNXR82925

47. 1-hexadec-7-enoyl-sn-glycerol 3-phosphate O-acyltransferase (n-C16:1), EC 2.3.1.51
   1-hexadec-9-enoyl-sn-glycerol 3-phosphate + cis-hexadec-9-enoyl-[acyl-carrier protein] (n-C16:1) => acyl carrier protein + 1,2-dihexadec-9-enoyl-sn-glycerol 3-phosphate  (cytosol)
   Genes: SPN072838_RS05905
   MetaNetX MNXR81585

48. CDP-diacylglycerol synthetase (n-C16:1), EC 2.7.7.41
   CTP + proton + 1,2-dihexadec-9-enoyl-sn-glycerol 3-phosphate => CDP-1,2-dihexadec-9-enoylglycerol + Diphosphate  (cytosol)
   Genes: SPN072838_RS05415
   MetaNetX MNXR68652

49. Phosphatidylglycerol synthase (n-C16:1), EC 2.7.8.5
   CDP-1,2-dihexadec-9-enoylglycerol + Glycerol 3-phosphate => CMP + proton + Phosphatidylglycerophosphate (dihexadec-9-enoyl, n-C16:1)  (cytosol)
   Genes: SPN072838_RS02440
   MetaNetX MNXR69697

50. phosphatidylglycerol phosphate phosphatase (n-C16:1), EC 3.1.3.27
   Water + Phosphatidylglycerophosphate (dihexadec-9-enoyl, n-C16:1) => Phosphatidylglycerol (dihexadec-9-enoyl, n-C16:1) + hydrogenphosphate  (cytosol)
   Genes: SPN072838_RS01360
   MetaNetX MNXR69685

51. glycerol-3-phosphate acyltransferase (C18:0), EC 2.3.1.15
   Glycerol 3-phosphate + Octadecanoyl-ACP (n-C18:0ACP) => 1-octadecanoyl-sn-glycerol 3-phosphate + acyl carrier protein  (cytosol)
   Genes: SPN072838_RS09550 and SPN072838_RS02165
   MetaNetX MNXR82926

52. stearoyl-1-acylglycerol-3-phosphate O-acyltransferase, EC 2.3.1.51
   1-octadecanoyl-sn-glycerol 3-phosphate + Stearoyl-CoA (n-C18:0CoA) => Coenzyme A + 1,2-dioctadecanoyl-sn-glycerol 3-phosphate  (cytosol)
   Genes: SPN072838_RS05905
   MetaNetX MNXR94334

53. CDP-diacylglycerol synthetase (n-C18:0), EC 2.7.7.41
   CTP + proton + 1,2-dioctadecanoyl-sn-glycerol 3-phosphate => CDP-1,2-dioctadecanoylglycerol + Diphosphate  (cytosol)
   Genes: SPN072838_RS05415
   MetaNetX MNXR82154

54. Phosphatidylglycerol synthase (n-C18:0), EC 2.7.8.5
   CDP-1,2-dioctadecanoylglycerol + Glycerol 3-phosphate => CMP + proton + Phosphatidylglycerophosphate (dioctadecanoyl, n-C18:0)  (cytosol)
   Genes: SPN072838_RS02440
   MetaNetX MNXR69698

55. phosphatidylglycerol phosphate phosphatase (n-C18:0), EC 3.1.3.27
   Water + Phosphatidylglycerophosphate (dioctadecanoyl, n-C18:0) => Phosphatidylglycerol (dioctadecanoyl, n-C18:0) + hydrogenphosphate  (cytosol)
   Genes: SPN072838_RS01360
   MetaNetX MNXR69686

56. Phosphatidylserine syntase (n-C18:0), EC 2.7.8.8
   CDP-1,2-dioctadecanoylglycerol + L-serine => CMP + proton + phosphatidylserine (dioctadecanoyl, n-C18:0)  (cytosol)
   MetaNetX MNXR69817

57. Phosphatidylserine decarboxylase (n-C18:0), EC 4.1.1.65
   proton + phosphatidylserine (dioctadecanoyl, n-C18:0) => Carbon dioxide + phosphatidylethanolamine (dioctadecanoyl, n-C18:0)  (cytosol)
   MetaNetX MNXR69806

58. Phosphatidate phosphatase (n-C18:0), EC 3.1.3.4
   Water + 1,2-dioctadecanoyl-sn-glycerol 3-phosphate => 1,2-Diacyl-sn-glycerol (dioctadecanoyl, n-C18:0) + hydrogenphosphate  (cytosol)
   MetaNetX MNXR94236

59. diacylglycerol kinase (n-C18:0), EC 2.7.1.107
   1,2-Diacyl-sn-glycerol (dioctadecanoyl, n-C18:0) + ATP => ADP + proton + 1,2-dioctadecanoyl-sn-glycerol 3-phosphate  (cytosol)
   Genes: SPN072838_RS08980
   MetaNetX MNXR94183

60. 1-octadecanoyl-sn-glycerol 3-phosphate O-acyltransferase (n-C18:0), EC 2.3.1.51
   1-octadecanoyl-sn-glycerol 3-phosphate + Octadecanoyl-ACP (n-C18:0ACP) => acyl carrier protein + 1,2-dioctadecanoyl-sn-glycerol 3-phosphate  (cytosol)
   Genes: SPN072838_RS05905
   MetaNetX MNXR81586

61. glycerol-3-phosphate acyltransferase (C18:1), EC 2.3.1.15
   Glycerol 3-phosphate + cis-octadec-11-enoyl-[acyl-carrier protein] (n-C18:1) => 1-octadec-11-enoyl-sn-glycerol 3-phosphate + acyl carrier protein  (cytosol)
   Genes: SPN072838_RS09550 and SPN072838_RS02165
   MetaNetX MNXR82928

62. 1-octadec-7-enoyl-sn-glycerol 3-phosphate O-acyltransferase (n-C18:1), EC 2.3.1.51
   1-octadec-11-enoyl-sn-glycerol 3-phosphate + cis-octadec-11-enoyl-[acyl-carrier protein] (n-C18:1) => acyl carrier protein + 1,2-dioctadec-11-enoyl-sn-glycerol 3-phosphate  (cytosol)
   Genes: SPN072838_RS05905
   MetaNetX MNXR81588

63. CDP-diacylglycerol synthetase (n-C18:1), EC 2.7.7.41
   CTP + proton + 1,2-dioctadec-11-enoyl-sn-glycerol 3-phosphate => CDP-1,2-dioctadec-11-enoylglycerol + Diphosphate  (cytosol)
   Genes: SPN072838_RS05415
   MetaNetX MNXR68654

64. Phosphatidylglycerol synthase (n-C18:1), EC 2.7.8.5
   CDP-1,2-dioctadec-11-enoylglycerol + Glycerol 3-phosphate => CMP + proton + Phosphatidylglycerophosphate (dioctadec-11-enoyl, n-C18:1)  (cytosol)
   Genes: SPN072838_RS02440
   MetaNetX MNXR69699

65. phosphatidylglycerol phosphate phosphatase (n-C18:1), EC 3.1.3.27
   Water + Phosphatidylglycerophosphate (dioctadec-11-enoyl, n-C18:1) => Phosphatidylglycerol (dioctadec-11-enoyl, n-C18:1) + hydrogenphosphate  (cytosol)
   Genes: SPN072838_RS01360
   MetaNetX MNXR69687

66. anteisopentadecanoyl-glycerol-3-phosphate O-acyltransferase, EC 2.3.1.15
   fa4coa,Anteiso-C15:0 CoA Anteisopentadecanoyl-CoA + Glycerol 3-phosphate + proton => 1-anteisopentadecanoyl-sn-glycerol 3-phosphate (12-methyl-tetradecanoyl, anteiso-C15) + Coenzyme A  (cytosol)
   Genes: SPN072838_RS02165 and SPN072838_RS09550
   MetaNetX MNXR28666

67. anteisopentadecanoyl-1-acylglycerol-3-phosphate O-acyltransferase, EC 2.3.1.51
   1-anteisopentadecanoyl-sn-glycerol 3-phosphate (12-methyl-tetradecanoyl, anteiso-C15) + fa4coa,Anteiso-C15:0 CoA Anteisopentadecanoyl-CoA => Coenzyme A + proton + 1,2-dianteisopentadecanoyl-sn-glycerol 3-phosphate (12-methyl-tetradecanoyl, anteiso-C15)  (cytosol)
   Genes: SPN072838_RS05905
   MetaNetX MNXR28675

68. anteisopentadecanoyl-phosphatidate cytidylyltransferase, EC 2.7.7.41
   CTP + proton + 1,2-dianteisopentadecanoyl-sn-glycerol 3-phosphate (12-methyl-tetradecanoyl, anteiso-C15) => CDP-1,2-dianteisopentadecanoylglycerol (12-methyl-tetradecanoyl, anteiso-C15) + Diphosphate  (cytosol)
   Genes: SPN072838_RS05415
   MetaNetX MNXR80505

69. anteisopentadecanoyl-CDPdiacylglycerolsn-glycerol-3-phosphate 3-phosphatidyltransferase, EC 2.7.8.5
   CDP-1,2-dianteisopentadecanoylglycerol (12-methyl-tetradecanoyl, anteiso-C15) + Glycerol 3-phosphate => CMP + proton + Phosphatidylglycerophosphate (12-methyl-tetradecanoyl, anteiso-C15)  (cytosol)
   Genes: SPN072838_RS02440
   MetaNetX MNXR28720

70. anteisopentadecanoyl-Phosphatidylglycerophosphate phosphohydrolase, EC 3.1.3.27
   Water + Phosphatidylglycerophosphate (12-methyl-tetradecanoyl, anteiso-C15) => Phosphatidylglycerol (12-methyl-tetradecanoyl, anteiso-C15) + hydrogenphosphate  (cytosol)
   Genes: SPN072838_RS01360
   MetaNetX MNXR28726

71. anteisoheptadecanoyl-glycerol-3-phosphate O-acyltransferase, EC 2.3.1.15
   fa12coa,Anteiso-C17:0 CoA Anteisoheptadecanoyl-CoA + Glycerol 3-phosphate => 1-anteisoheptadecanoyl-sn-glycerol 3-phosphate (14-methyl-hexadecanoyl, anteiso-C17) + Coenzyme A  (cytosol)
   Genes: SPN072838_RS02165 and SPN072838_RS09550
   MetaNetX MNXR28663

72. anteisoheptadecanoyl-1-acylglycerol-3-phosphate O-acyltransferase, EC 2.3.1.51
   1-anteisoheptadecanoyl-sn-glycerol 3-phosphate (14-methyl-hexadecanoyl, anteiso-C17) + fa12coa,Anteiso-C17:0 CoA Anteisoheptadecanoyl-CoA => Coenzyme A + 1,2-dianteisoheptadecanoyl-sn-glycerol 3-phosphate (14-methyl-hexadecanoyl, anteiso-C17)  (cytosol)
   Genes: SPN072838_RS05905
   MetaNetX MNXR28671

73. anteisoheptadecanoyl-phosphatidate cytidylyltransferase, EC 2.7.7.41
   CTP + proton + 1,2-dianteisoheptadecanoyl-sn-glycerol 3-phosphate (14-methyl-hexadecanoyl, anteiso-C17) => CDP-1,2-dianteisoheptadecanoylglycerol (14-methyl-hexadecanoyl, anteiso-C17) + Diphosphate  (cytosol)
   Genes: SPN072838_RS05415
   MetaNetX MNXR80502

74. anteisoheptadecanoyl-CDPdiacylglycerolsn-glycerol-3-phosphate 3-phosphatidyltransferase, EC 2.7.8.5
   CDP-1,2-dianteisoheptadecanoylglycerol (14-methyl-hexadecanoyl, anteiso-C17) + Glycerol 3-phosphate => CMP + proton + Phosphatidylglycerophosphate (14-methyl-hexadecanoyl, anteiso-C17)  (cytosol)
   Genes: SPN072838_RS02440
   MetaNetX MNXR28717

75. anteisoheptadecanoyl-Phosphatidylglycerophosphate phosphohydrolase, EC 3.1.3.27
   Water + Phosphatidylglycerophosphate (14-methyl-hexadecanoyl, anteiso-C17) => Phosphatidylglycerol (14-methyl-hexadecanoyl, anteiso-C17) + hydrogenphosphate  (cytosol)
   Genes: SPN072838_RS01360
   MetaNetX MNXR28723

76. anteisoheptadecanoyl-CDPdiacylglycerol-serine O-phosphatidyltransferase, EC 2.7.8.8
   CDP-1,2-dianteisoheptadecanoylglycerol (14-methyl-hexadecanoyl, anteiso-C17) + L-serine => CMP + proton + Phosphatidylserine (14-methyl-hexadecanoyl, anteiso-C17)  (cytosol)
   MetaNetX MNXR28684

77. anteisoheptadecanoyl-phosphatidylserine decarboxylase, EC 4.1.1.65
   proton + Phosphatidylserine (14-methyl-hexadecanoyl, anteiso-C17) => Carbon dioxide + Phosphatidylethanolamine (14-methyl-hexadecanoyl, anteiso-C17)  (cytosol)
   MetaNetX MNXR28690

78. anteisoheptadecanoyl-phosphatidic acid phosphatase, EC 3.1.3.4
   Water + 1,2-dianteisoheptadecanoyl-sn-glycerol 3-phosphate (14-methyl-hexadecanoyl, anteiso-C17) => 1,2-Dianteisoheptadecanoyl-sn-glycerol + hydrogenphosphate  (cytosol)
   MetaNetX MNXR28696

79. anteisoheptadecanoyl-UDP-glucosyltransferase (monoglucosyl)
   1,2-Dianteisoheptadecanoyl-sn-glycerol + UDPglucose <=> proton + Monoglucosyl-1,2 dianteisoheptadecanoylglycerol + UDP  (cytosol)
   MetaNetX MNXR80529

80. anteisoheptadecanoyl-UDP-glucosyltransferase (diglucosyl)
   Monoglucosyl-1,2 dianteisoheptadecanoylglycerol + UDPglucose <=> Diglucosyl-1,2 dianteisoheptadecanoylglycerol + proton + UDP  (cytosol)
   MetaNetX MNXR80520

81. anteisoheptadecanoyl-Diacylglycerol kinase, EC 2.7.1.107
   1,2-Dianteisoheptadecanoyl-sn-glycerol + ATP => ADP + proton + 1,2-dianteisoheptadecanoyl-sn-glycerol 3-phosphate (14-methyl-hexadecanoyl, anteiso-C17)  (cytosol)
   Genes: SPN072838_RS08980
   MetaNetX MNXR28711

82. isotetradecanoyl-glycerol-3-phosphate O-acyltransferase, EC 2.3.1.15
   Glycerol 3-phosphate + proton + fa1coa,Iso-C14:0 CoA Isotetradecanoyl-CoA => 1-isotetradecanoyl-sn-glycerol 3-phosphate (12-methyl-tridecanoyl, iso-C14) + Coenzyme A  (cytosol)
   Genes: SPN072838_RS02165 and SPN072838_RS09550
   MetaNetX MNXR28664

83. isotetradecanoyl-1-acylglycerol-3-phosphate O-acyltransferase, EC 2.3.1.51
   1-isotetradecanoyl-sn-glycerol 3-phosphate (12-methyl-tridecanoyl, iso-C14) + fa1coa,Iso-C14:0 CoA Isotetradecanoyl-CoA => Coenzyme A + proton + 1,2-diisotetradecanoyl-sn-glycerol 3-phosphate (12-methyl-tridecanoyl, iso-C14)  (cytosol)
   Genes: SPN072838_RS05905
   MetaNetX MNXR28673

84. isotetradecanoyl-phosphatidate cytidylyltransferase, EC 2.7.7.41
   CTP + proton + 1,2-diisotetradecanoyl-sn-glycerol 3-phosphate (12-methyl-tridecanoyl, iso-C14) => CDP-1,2-diisotetradecanoylglycerol (12-methyl-tridecanoyl, iso-C14) + Diphosphate  (cytosol)
   Genes: SPN072838_RS05415
   MetaNetX MNXR80503

85. isotetradecanoyl-CDPdiacylglycerolsn-glycerol-3-phosphate 3-phosphatidyltransferase, EC 2.7.8.5
   CDP-1,2-diisotetradecanoylglycerol (12-methyl-tridecanoyl, iso-C14) + Glycerol 3-phosphate => CMP + proton + Phosphatidylglycerophosphate (12-methyltridecanoyl, iso-C14)  (cytosol)
   Genes: SPN072838_RS02440
   MetaNetX MNXR28718

86. isotetradecanoyl-Phosphatidylglycerophosphate phosphohydrolase, EC 3.1.3.27
   Water + Phosphatidylglycerophosphate (12-methyltridecanoyl, iso-C14) => Phosphatidylglycerol (12-methyltridecanoyl, iso-C14) + hydrogenphosphate  (cytosol)
   Genes: SPN072838_RS01360
   MetaNetX MNXR28724

87. isopentadecanoyl-glycerol-3-phosphate O-acyltransferase, EC 2.3.1.15
   Glycerol 3-phosphate + proton + fa3coa,Iso-C15:0 CoA Isopentadecanoyl-CoA => 1-isopentadecanoyl-sn-glycerol 3-phosphate (13-methyl-tetradecanoyl, iso-C15) + Coenzyme A  (cytosol)
   Genes: SPN072838_RS09550 and SPN072838_RS02165
   MetaNetX MNXR28665

88. isopentadecanoyl-1-acylglycerol-3-phosphate O-acyltransferase, EC 2.3.1.51
   1-isopentadecanoyl-sn-glycerol 3-phosphate (13-methyl-tetradecanoyl, iso-C15) + fa3coa,Iso-C15:0 CoA Isopentadecanoyl-CoA => Coenzyme A + proton + 1,2-diisopentadecanoyl-sn-glycerol 3-phosphate (13-methyl-tetradecanoyl, iso-C15)  (cytosol)
   Genes: SPN072838_RS05905
   MetaNetX MNXR28674

89. isopentadecanoyl-phosphatidate cytidylyltransferase, EC 2.7.7.41
   CTP + proton + 1,2-diisopentadecanoyl-sn-glycerol 3-phosphate (13-methyl-tetradecanoyl, iso-C15) => CDP-1,2-diisopentadecanoylglycerol (13-methyl-tetradecanoyl, iso-C15) + Diphosphate  (cytosol)
   Genes: SPN072838_RS05415
   MetaNetX MNXR80504

90. isopentadecanoyl-CDPdiacylglycerolsn-glycerol-3-phosphate 3-phosphatidyltransferase, EC 2.7.8.5
   CDP-1,2-diisopentadecanoylglycerol (13-methyl-tetradecanoyl, iso-C15) + Glycerol 3-phosphate => CMP + proton + Phosphatidylglycerophosphate (13-methyltetradecanoyl, iso-C15)  (cytosol)
   Genes: SPN072838_RS02440
   MetaNetX MNXR28719

91. isopentadecanoyl-Phosphatidylglycerophosphate phosphohydrolase, EC 3.1.3.27
   Water + Phosphatidylglycerophosphate (13-methyltetradecanoyl, iso-C15) => Phosphatidylglycerol (13-methyltetradecanoyl, iso-C15) + hydrogenphosphate  (cytosol)
   Genes: SPN072838_RS01360
   MetaNetX MNXR28725

92. isohexadecanoyl-glycerol-3-phosphate O-acyltransferase, EC 2.3.1.15
   Glycerol 3-phosphate + proton + fa6coa,Iso-C16:0 CoA Isohexadecanoyl-CoA => 1-isohexadecanoyl-sn-glycerol 3-phosphate (14-methyl-pentadecanoyl, iso-C16) + Coenzyme A  (cytosol)
   Genes: SPN072838_RS09550 and SPN072838_RS02165
   MetaNetX MNXR28667

93. isohexadecanoyl-1-acylglycerol-3-phosphate O-acyltransferase, EC 2.3.1.51
   1-isohexadecanoyl-sn-glycerol 3-phosphate (14-methyl-pentadecanoyl, iso-C16) + fa6coa,Iso-C16:0 CoA Isohexadecanoyl-CoA => Coenzyme A + proton + 1,2-diisohexadecanoyl-sn-glycerol 3-phosphate (14-methyl-pentadecanoyl, iso-C16)  (cytosol)
   Genes: SPN072838_RS05905
   MetaNetX MNXR28676

94. isohexadecanoyl-phosphatidate cytidylyltransferase, EC 2.7.7.41
   CTP + proton + 1,2-diisohexadecanoyl-sn-glycerol 3-phosphate (14-methyl-pentadecanoyl, iso-C16) => CDP-1,2-diisohexadecanoylglycerol (14-methyl-pentadecanoyl, iso-C16) + Diphosphate  (cytosol)
   Genes: SPN072838_RS05415
   MetaNetX MNXR80506

95. isohexadecanoyl-CDPdiacylglycerolsn-glycerol-3-phosphate 3-phosphatidyltransferase, EC 2.7.8.5
   CDP-1,2-diisohexadecanoylglycerol (14-methyl-pentadecanoyl, iso-C16) + Glycerol 3-phosphate => CMP + proton + Phosphatidylglycerophosphate (14-methylpentadecanoyl, iso-C16)  (cytosol)
   Genes: SPN072838_RS02440
   MetaNetX MNXR28721

96. isohexadecanoyl-Phosphatidylglycerophosphate phosphohydrolase, EC 3.1.3.27
   Water + Phosphatidylglycerophosphate (14-methylpentadecanoyl, iso-C16) => Phosphatidylglycerol (14-methylpentadecanoyl, iso-C16) + hydrogenphosphate  (cytosol)
   Genes: SPN072838_RS01360
   MetaNetX MNXR28727

97. isoheptadecanoyl-glycerol-3-phosphate O-acyltransferase, EC 2.3.1.15
   Glycerol 3-phosphate + fa11coa, Iso-C17:0 CoA Isoheptadecanoyl-CoA => 1-isoheptadecanoyl-sn-glycerol 3-phosphate (15-methyl-hexadecanoyl, iso-C17) + Coenzyme A  (cytosol)
   Genes: SPN072838_RS09550 and SPN072838_RS02165
   MetaNetX MNXR28662

98. isoheptadecanoyl-1-acylglycerol-3-phosphate O-acyltransferase, EC 2.3.1.51
   1-isoheptadecanoyl-sn-glycerol 3-phosphate (15-methyl-hexadecanoyl, iso-C17) + fa11coa, Iso-C17:0 CoA Isoheptadecanoyl-CoA => Coenzyme A + 1,2-diisoheptadecanoyl-sn-glycerol 3-phosphate (15-methyl-hexadecanoyl, iso-C17)  (cytosol)
   Genes: SPN072838_RS05905
   MetaNetX MNXR28672

99. isoheptadecanoyl-phosphatidate cytidylyltransferase, EC 2.7.7.41
   CTP + proton + 1,2-diisoheptadecanoyl-sn-glycerol 3-phosphate (15-methyl-hexadecanoyl, iso-C17) => CDP-1,2-diisoheptadecanoylglycerol (15-methyl-hexadecanoyl, iso-C17) + Diphosphate  (cytosol)
   Genes: SPN072838_RS05415
   MetaNetX MNXR80501

100. isoheptadecanoyl-CDPdiacylglycerolsn-glycerol-3-phosphate 3-phosphatidyltransferase, EC 2.7.8.5
   CDP-1,2-diisoheptadecanoylglycerol (15-methyl-hexadecanoyl, iso-C17) + Glycerol 3-phosphate => CMP + proton + Phosphatidylglycerophosphate (15-methyl-hexadecanoyl, iso-C17)  (cytosol)
   Genes: SPN072838_RS02440
   MetaNetX MNXR28716

101. isoheptadecanoyl-Phosphatidylglycerophosphate phosphohydrolase, EC 3.1.3.27
   Water + Phosphatidylglycerophosphate (15-methyl-hexadecanoyl, iso-C17) => Phosphatidylglycerol (15-methyl-hexadecanoyl, iso-C17) + hydrogenphosphate  (cytosol)
   Genes: SPN072838_RS01360
   MetaNetX MNXR28722

102. isoheptadecanoyl-CDPdiacylglycerol-serine O-phosphatidyltransferase, EC 2.7.8.8
   CDP-1,2-diisoheptadecanoylglycerol (15-methyl-hexadecanoyl, iso-C17) + L-serine => CMP + proton + Phosphatidylserine (15-methyl-hexadecanoyl, iso-C17)  (cytosol)
   MetaNetX MNXR28683

103. isoheptadecanoyl-phosphatidylserine decarboxylase, EC 4.1.1.65
   proton + Phosphatidylserine (15-methyl-hexadecanoyl, iso-C17) => Carbon dioxide + Phosphatidylethanolamine (15-methyl-hexadecanoyl, iso-C17)  (cytosol)
   MetaNetX MNXR28689

104. isoheptadecanoyl-phosphatidic acid phosphatase, EC 3.1.3.4
   Water + 1,2-diisoheptadecanoyl-sn-glycerol 3-phosphate (15-methyl-hexadecanoyl, iso-C17) => 1,2-Diisoheptadecanoyl-sn-glycerol + hydrogenphosphate  (cytosol)
   MetaNetX MNXR28695

105. isoheptadecanoyl-Diacylglycerol kinase, EC 2.7.1.107
   1,2-Diisoheptadecanoyl-sn-glycerol + ATP => ADP + proton + 1,2-diisoheptadecanoyl-sn-glycerol 3-phosphate (15-methyl-hexadecanoyl, iso-C17)  (cytosol)
   Genes: SPN072838_RS08980
   MetaNetX MNXR28710

106. glycerol-3-phosphate cytidylyltransferase, EC 2.7.7.39
   CTP + Glycerol 3-phosphate + proton => CDPglycerol + Diphosphate  (cytosol)
   MetaNetX MNXR99874

107. Glycerol-3-Phosphate Dehydrogenase (NAD), EC 1.1.1.94
   Glycerol 3-phosphate + Nicotinamide adenine dinucleotide <=> Dihydroxyacetone phosphate + proton + Nicotinamide adenine dinucleotide - reduced  (cytosol)
   Genes: SPN072838_RS03075
   MetaNetX MNXR2438

108. glycerol-3-phosphate dehydrogenase (NADP), EC 1.1.1.94
   Glycerol 3-phosphate + Nicotinamide adenine dinucleotide phosphate => Dihydroxyacetone phosphate + proton + Nicotinamide adenine dinucleotide phosphate - reduced  (cytosol)
   Genes: SPN072838_RS03075
   Rhea 11099; KEGG R00844; MetaNetX MNXR99877

109. glycerol 3 phosphate oxidase, EC 1.1.3.21
   Glycerol 3-phosphate + O2 => Dihydroxyacetone phosphate + Hydrogen peroxide  (cytosol)
   Genes: SPN072838_RS02630
   MetaNetX MNXR14674

110. apolipoprotein N acyl transferase, EC 2.3.1.-
   Acetyl-CoA + Water + 2,3,4,5-Tetrahydrodipicolinate <=> N Acetyl L 2 amino 6 oxopimelate + Coenzyme A  (cytosol)
   Genes: 869305.3.376.peg
   MetaNetX MNXR7835

111. diacylglycerol kinase (n-C12:0), EC 2.7.1.107
   1,2-Diacyl-sn-glycerol (didodecanoyl, n-C12:0) + ATP => ADP + proton + 1,2-didodecanoyl-sn-glycerol 3-phosphate  (cytosol)
   Genes: SPN072838_RS08980
   MetaNetX MNXR94179

112. diacylglycerol kinase (n-C14:0), EC 2.7.1.107
   1,2-Diacyl-sn-glycerol (ditetradecanoyl, n-C14:0) + ATP => ADP + proton + 1,2-ditetradecanoyl-sn-glycerol 3-phosphate  (cytosol)
   Genes: SPN072838_RS08980
   MetaNetX MNXR94180

113. diacylglycerol kinase (n-C14:1), EC 2.7.1.107
   1,2-Diacyl-sn-glycerol (ditetradec-7-enoyl, n-C14:1) + ATP => ADP + proton + 1,2-ditetradec-7-enoyl-sn-glycerol 3-phosphate  (cytosol)
   Genes: SPN072838_RS08980
   MetaNetX MNXR94181

114. diacylglycerol kinase (n-C16:0), EC 2.7.1.107
   1,2-Diacyl-sn-glycerol (dihexadecanoyl, n-C16:0) + ATP => ADP + proton + 1,2-dihexadecanoyl-sn-glycerol 3-phosphate  (cytosol)
   Genes: SPN072838_RS08980
   MetaNetX MNXR82117

115. diacylglycerol kinase (n-C16:1), EC 2.7.1.107
   1,2-Diacyl-sn-glycerol (dihexadec-9-enoyl, n-C16:1) + ATP => ADP + proton + 1,2-dihexadec-9-enoyl-sn-glycerol 3-phosphate  (cytosol)
   Genes: SPN072838_RS08980
   MetaNetX MNXR94182

116. diacylglycerol kinase (n-C18:1), EC 2.7.1.107
   1,2-Diacyl-sn-glycerol (dioctadec-11-enoyl, n-C18:1) + ATP => ADP + proton + 1,2-dioctadec-11-enoyl-sn-glycerol 3-phosphate  (cytosol)
   Genes: SPN072838_RS08980
   MetaNetX MNXR94184

117. Glycerophosphodiester Phosphodiesterase (Glycerophosphocholine), EC 3.1.4.2, 3.1.4.46
   sn-Glycero-3-phosphocholine + Water => Choline + Glycerol 3-phosphate + proton  (cytosol)
   Genes: SPN072838_RS01315 or SPN072838_RS08855
   Rhea 16064; KEGG R01030; MetaNetX MNXR100410

118. Glycerophosphodiester phosphodiesterase (Glycerophosphoethanolamine), EC 3.1.4.46
   sn-Glycero-3-phosphoethanolamine + Water => Ethanolamine + Glycerol 3-phosphate + proton  (cytosol)
   Genes: SPN072838_RS08855 or SPN072838_RS01315
   MetaNetX MNXR2803

119. Glycerophosphodiester phosphodiesterase (Glycerophosphoglycerol), EC 3.1.4.46
   Glycerophosphoglycerol + Water => Glycerol 3-phosphate + Glycerol + proton  (cytosol)
   Genes: SPN072838_RS08855 or SPN072838_RS01315
   MetaNetX MNXR69183

120. anteisopentadecanoyl-Diacylglycerol kinase, EC 2.7.1.107
   1,2-Dianteisopentadecanoyl-sn-glycerol + ATP => ADP + proton + 1,2-dianteisopentadecanoyl-sn-glycerol 3-phosphate (12-methyl-tetradecanoyl, anteiso-C15)  (cytosol)
   Genes: SPN072838_RS08980
   MetaNetX MNXR28714

121. isohexadecanoyl-Diacylglycerol kinase, EC 2.7.1.107
   1,2-Diisohexadecanoyl-sn-glycerol + ATP => ADP + proton + 1,2-diisohexadecanoyl-sn-glycerol 3-phosphate (14-methyl-pentadecanoyl, iso-C16)  (cytosol)
   Genes: SPN072838_RS08980
   MetaNetX MNXR28715

122. isopentadecanoyl-Diacylglycerol kinase, EC 2.7.1.107
   1,2-Diisopentadecanoyl-sn-glycerol + ATP => ADP + proton + 1,2-diisopentadecanoyl-sn-glycerol 3-phosphate (13-methyl-tetradecanoyl, iso-C15)  (cytosol)
   Genes: SPN072838_RS08980
   MetaNetX MNXR28713

123. isotetradecanoyl-Diacylglycerol kinase, EC 2.7.1.107
   1,2-Diisotetradecanoyl-sn-glycerol + ATP => ADP + proton + 1,2-diisotetradecanoyl-sn-glycerol 3-phosphate (12-methyl-tridecanoyl, iso-C14)  (cytosol)
   Genes: SPN072838_RS08980
   MetaNetX MNXR28712